One subsystem of Gut microbiome atlas model msp_0710, a genome-scale metabolic model of [Bacteroides] sp. CAG:927 (metagenomic species pangenome msp_0710): 3 reactions.
The model file names no subsystems; reactions are grouped by the subsystem or pathway that their identifiers have in BiGG, VMH, KEGG or MetaCyc, so a group may be only a fragment of its pathway.

- 2 NADPH + 2 H+ + Trinitrotoluene -> H2O + 2 NADP + 4-Hydroxylamino-2,6-dinitrotoluene in the cytosol. rxn07804 (EC 1.-.-.-), no gene assigned.
- 2 NADH + 2 H+ + Trinitrotoluene -> H2O + 2 NAD + 4-Hydroxylamino-2,6-dinitrotoluene in the cytosol. rxn07807 (EC 1.-.-.-), no gene assigned.
- 2 NADH + 2 H+ + Trinitrotoluene <-> H2O + 2 NAD + 2-Hydroxylamino-4,6-dinitrotoluene in the cytosol. rxn07832 (EC 1.-.-.-), no gene assigned.

Subsystem: Nitrotoluene degradation